One subsystem of Path2Models BMID000000142803, a genome-scale metabolic model of Candidatus Kinetoplastibacterium desouzaii TCC079E: 2 reactions and 1 gene.
The model assigns no subsystems; reactions are grouped by the KEGG pathway of their KEGG reaction, so a group may be only a fragment of its pathway. Arrows are two-way because the pipeline did not curate directions.

1. 1-hydroxymethylnaphthalene:NAD+ oxidoreductase, EC 1.1.1.1
   H(+) + NADH(2-) + 1-naphthaldehyde <=> (1-naphthyl)methanol + NAD(+)  (intracellular)
   Genes: CDSE_0605

2. (2-naphthyl)methanol:NAD+ oxidoreductase, EC 1.1.1.1, 1.1.1.90
   H(+) + NADH(2-) + 2-naphthaldehyde <=> (2-naphthyl)methanol + NAD(+)  (intracellular)
   Genes: CDSE_0605

Subsystem: Naphthalene degradation